Pseudomonas_syringae_pv__syringae_B728a_SEED_model (roschlec/phdproject): Limonene and pinene degradation
Organism: Pseudomonas syringae
3 reactions and 4 genes.
The model file names no subsystems; reactions are grouped by the subsystem or pathway that their identifiers have in BiGG, VMH, KEGG or MetaCyc, so a group may be only a fragment of its pathway.

1. trans-2-Methyl-5-isopropylhexa-2,5-dienal dehydrogenase (rxn04271_c0), EC 1.2.1.-
   H2O + NAD + trans-2-Methyl-5-isopropylhexa-2,5-dienal ⇌ NADH + 2 H+ + trans-2-Methyl-5-isopropylhexa-2,5-dienoic acid  (cytosol_0)
   Genes: fig|205918.64.peg.1675 or fig|205918.64.peg.2001 or fig|205918.64.peg.3914

2. cis-2-Methyl-5-isopropylhexa-2,5-dienal dehydrogenase (rxn04270_c0), EC 1.2.1.-
   H2O + NAD + cis-2-Methyl-5-isopropylhexa-2,5-dienal ⇌ NADH + 2 H+ + cis-2-Methyl-5-isopropylhexa-2,5-dienoic acid  (cytosol_0)
   Genes: fig|205918.64.peg.2001 or fig|205918.64.peg.3914 or fig|205918.64.peg.1675

3. 3-Isopropylbut-3-enoyl-CoA thioesterase (rxn04278_c0), EC 3.1.2.-
   H2O + 3-Isopropylbut-3-enoyl-CoA ⇌ CoA + 2 H+ + 3-Isopropylbut-3-enoic acid  (cytosol_0)
   Genes: fig|205918.64.peg.1385

Genes: fig|205918.64.peg.1675, fig|205918.64.peg.2001, fig|205918.64.peg.3914, fig|205918.64.peg.1385